Retinol metabolism in Bacteroides fluxus YIT 12057
Subsystem of 763034.3 (emmamglass/ProbioticsAndWomensHealth), a genome-scale metabolic model of Bacteroides fluxus YIT 12057. It holds 3 reactions and 2 genes.
The model file names no subsystems; reactions are grouped by the subsystem or pathway that their identifiers have in BiGG, VMH, KEGG or MetaCyc, so a group may be only a fragment of its pathway.
Gene identifiers with a prefix, such as bfr:BF1290, appear to be sequence matches in KEGG and can belong to other species.

- Retinol + NAD ⇌ Retinal + NADH + H+ in the cytosol. Retinol Dehydrogenase (EC 1.1.1.1, 1.1.1.105), encoded by bfr:BF1290.
- NADP + Retinol ⇌ NADPH + H+ + Retinal in the cytosol. Retinol: Nadp+ Oxidoreductase (EC 1.1.1.-, 1.1.1.300), encoded by bvu:BVU_1966.
- 9-cis-Retinol + NADP ⇌ 9-cis-Retinal + NADPH + H+ in the cytosol. rxn11894 (EC 1.1.1.-), encoded by bvu:BVU_1966.